OptFlux repository model yeast_6.06: Reactions with no subsystem (part 2 of 5)
Organism: Saccharomyces cerevisiae S288C
1203 reactions and 680 genes.

219. phosphoribosyl amino imidazolesuccinocarbozamide synthetase
   ATP + phosphoribosyl-carboxy-aminoimidazole + L-aspartate → phosphate + H+ + 5'-phosphoribosyl-4-(N-succinocarboxamide)-5-aminoimidazole + ADP  (cytoplasm)
   Genes: ADE1

220. adenylosuccinate lyase (AICAR)
   5'-phosphoribosyl-4-(N-succinocarboxamide)-5-aminoimidazole → fumarate + AICAR  (cytoplasm)
   Genes: ADE13

221. phosphoribosylaminoimidazolecarboxamide formyltransferase
   10-formyl-THF + AICAR ⇌ THF + phosphoribosyl-formamido-carboxamide  (cytoplasm)
   Genes: ADE17 or ADE16

222. inosine monophosphate cyclohydrolase
   phosphoribosyl-formamido-carboxamide ⇌ H2O + IMP  (cytoplasm)
   Genes: ADE17 or ADE16

223. adenylosuccinate synthase
   GTP + IMP + L-aspartate → phosphate + 2 H+ + GDP + adenylo-succinate  (cytoplasm)
   Genes: ADE12

224. adenylosuccinate lyase
   adenylo-succinate ⇌ AMP + fumarate  (cytoplasm)
   Genes: ADE13

225. argininosuccinate lyase
   (N(omega)-L-arginino)succinic acid ⇌ L-arginine + fumarate  (cytoplasm)
   Genes: ARG4

226. soluble fumarate reductase
   FADH2 + fumarate ⇌ succinate + FAD  (cytoplasm)
   Genes: FRD1

227. fumarase, cytoplasmic
   H2O + fumarate ⇌ (S)-malate  (cytoplasm)
   Genes: FUM1

228. Fumarate dependent DHORD
   (S)-dihydroorotate + fumarate → succinate + orotate  (cytoplasm)
   Genes: URA1

229. orotate phosphoribosyltransferase
   orotidine 5'-(dihydrogen phosphate) + diphosphate ⇌ orotate + PRPP  (cytoplasm)
   Genes: URA5 or URA10

230. anthranilate phosphoribosyltransferase
   anthranilate + PRPP → N-(5-phospho-beta-D-ribosyl)anthranilate + diphosphate  (cytoplasm)
   Genes: TRP4

231. phosphoribosylanthranilate isomerase
   N-(5-phospho-beta-D-ribosyl)anthranilate → 1-(2-carboxyphenylamino)-1-deoxy-D-ribulose 5-phosphate  (cytoplasm)
   Genes: TRP1

232. indole-3-glycerol-phosphate synthase
   H+ + 1-(2-carboxyphenylamino)-1-deoxy-D-ribulose 5-phosphate → CO2 + H2O + 1-C-(indol-3-yl)glycerol 3-phosphate  (cytoplasm)
   Genes: TRP3

233. tryptophan synthase (indoleglycerol phosphate)
   L-serine + 1-C-(indol-3-yl)glycerol 3-phosphate → glyceraldehyde 3-phosphate + L-tryptophan + H2O  (cytoplasm)
   Genes: TRP5

234. transaldolase
   sedoheptulose 7-phosphate + glyceraldehyde 3-phosphate ⇌ D-erythrose 4-phosphate + D-fructose 6-phosphate  (cytoplasm)
   Genes: TAL1

235. transketolase 2
   D-erythrose 4-phosphate + D-xylulose 5-phosphate ⇌ glyceraldehyde 3-phosphate + D-fructose 6-phosphate  (cytoplasm)
   Genes: TKL1 or TKL2

236. mannose-6-phosphate isomerase
   D-mannose 6-phosphate ⇌ D-fructose 6-phosphate  (cytoplasm)
   Genes: PMI40

237. glucose-6-phosphate isomerase
   D-glucose 6-phosphate ⇌ D-fructose 6-phosphate  (cytoplasm)
   Genes: PGI1

238. 6-phosphofructo-2-kinase
   ATP + D-fructose 6-phosphate → H+ + beta-D-fructose 2,6-bisphosphate + ADP  (cytoplasm)
   Genes: PFK27 or PFK26

239. fructose-2,6-bisphosphate 2-phosphatase
   beta-D-fructose 2,6-bisphosphate + H2O → phosphate + D-fructose 6-phosphate  (cytoplasm)
   Genes: FBP26

240. glutamine-fructose-6-phosphate transaminase
   L-glutamine + D-fructose 6-phosphate → L-glutamate + alpha-D-glucosamine 6-phosphate  (cytoplasm)
   Genes: GFA1

241. glucosamine-6-phosphate deaminase
   H2O + alpha-D-glucosamine 6-phosphate → ammonium + D-fructose 6-phosphate  (cytoplasm)

242. phosphofructokinase
   ATP + D-fructose 6-phosphate → H+ + D-fructose 1,6-bisphosphate + ADP  (cytoplasm)
   Genes: PFK1 and PFK2

243. fructose-bisphosphatase
   D-fructose 1,6-bisphosphate + H2O → phosphate + D-fructose 6-phosphate  (cytoplasm)
   Genes: FBP1

244. fructose-bisphosphate aldolase
   D-fructose 1,6-bisphosphate ⇌ dihydroxyacetone phosphate + glyceraldehyde 3-phosphate  (cytoplasm)
   Genes: FBA1

245. D-fructose 1-phosphate D-glyceraldehyde-3-phosphate-lyase
   D-fructose 1-phosphate ⇌ dihydroxyacetone phosphate + D-glyceraldehyde  (cytoplasm)
   Genes: FBA1

246. alcohol dehydrogenase (glycerol, NADP)
   H+ + D-glyceraldehyde + NADPH → NADP(+) + glycerol  (cytoplasm)
   Genes: YPR1 or GRE3

247. glycerol kinase
   ATP + glycerol → glycerol 3-phosphate + H+ + ADP  (cytoplasm)
   Genes: GUT1

248. glycerol-3-phosphatase
   glycerol 3-phosphate + H2O → phosphate + glycerol  (cytoplasm)
   Genes: GPP2 or GPP1

249. triose-phosphate isomerase
   dihydroxyacetone phosphate ⇌ glyceraldehyde 3-phosphate  (cytoplasm)
   Genes: TPI1

250. transketolase 1
   ribose-5-phosphate + D-xylulose 5-phosphate ⇌ sedoheptulose 7-phosphate + glyceraldehyde 3-phosphate  (cytoplasm)
   Genes: TKL1 or TKL2

251. glyceraldehyde-3-phosphate dehydrogenase
   phosphate + glyceraldehyde 3-phosphate + NAD ⇌ NADH + H+ + 1,3-bisphospho-D-glycerate  (cytoplasm)
   Genes: (TDH2 or TDH1) or TDH3

252. diphosphoglyceromutase
   1,3-bisphospho-D-glycerate ⇌ H+ + 2,3-bisphospho-D-glyceric acid  (cytoplasm)
   Genes: GPM1

253. phosphoglycerate kinase
   ADP + 1,3-bisphospho-D-glycerate ⇌ ATP + 3-phosphoglycerate  (cytoplasm)
   Genes: PGK1

254. phosphoglycerate dehydrogenase
   3-phosphoglycerate + NAD → 3-phospho-hydroxypyruvate + NADH + H+  (cytoplasm)
   Genes: SER33 or SER3

255. phosphoserine transaminase
   3-phospho-hydroxypyruvate + L-glutamate → 3-phospho-serine + 2-oxoglutarate  (cytoplasm)
   Genes: SER1

256. taurine dioxygenase
   taurine + 2-oxoglutarate + oxygen → succinate + sulphite + CO2 + H+ + aminoacetaldehyde  (cytoplasm)
   Genes: JLP1

257. sulfite reductase (NADPH2)
   sulphite + 5 H+ + 3 NADPH → 3 NADP(+) + hydrogen sulfide + 3 H2O  (cytoplasm)
   Genes: MET5 and MET10

258. cysteine synthase
   O-acetyl-L-serine + hydrogen sulfide → acetate + H+ + L-cysteine  (cytoplasm)
   Genes: MET17

259. cystathionine gamma-synthase
   O-acetyl-L-homoserine + L-cysteine → acetate + H+ + L-cystathionine  (cytoplasm)
   Genes: STR2

260. cystathionine b-lyase
   H2O + L-cystathionine → pyruvate + ammonium + L-homocysteine  (cytoplasm)
   Genes: STR3

261. methionine synthase
   5-methyltetrahydrofolate + L-homocysteine → THF + H+ + L-methionine  (cytoplasm)
   Genes: MET6

262. methionine adenosyltransferase
   ATP + L-methionine + H2O → S-adenosyl-L-methionine + phosphate + diphosphate  (cytoplasm)
   Genes: SAM1 or SAM2

263. nicotinamide N-methyltransferase
   nicotinamide + S-adenosyl-L-methionine → S-adenosyl-L-homocysteine + 1-methylnicotinamide  (cytoplasm)
   Genes: NNT1

264. adenosylhomocysteinase
   S-adenosyl-L-homocysteine + H2O → L-homocysteine + adenosine  (cytoplasm)
   Genes: SAH1

265. adenosine deaminase
   H+ + adenosine + H2O → inosine + ammonium  (cytoplasm)
   Genes: AAH1

266. insosine kinase
   ATP + inosine → H+ + ADP + IMP  (cytoplasm)

267. 5'-nucleotidase (IMP)
   H2O + IMP → phosphate + inosine  (cytoplasm)
   Genes: ISN1

268. purine-nucleoside phosphorylase (inosine)
   phosphate + inosine ⇌ hypoxanthine + alpha-D-ribose 1-phosphate  (cytoplasm)
   Genes: PNP1

269. pyrimidine-nucleoside phosphorylase (uracil)
   phosphate + uridine ⇌ uracil + alpha-D-ribose 1-phosphate  (cytoplasm)

270. phosphopentomutase
   alpha-D-ribose 1-phosphate ⇌ ribose-5-phosphate  (cytoplasm)
   Genes: PGM2 or PGM1

271. yUMP synthetase
   uracil + ribose-5-phosphate ⇌ H2O + pseudouridine 5'-phosphate  (cytoplasm)
   Genes: ((PUS4 or PUS1) or PUS2) or DEG1

272. phosphoribosylpyrophosphate synthetase
   ATP + ribose-5-phosphate → AMP + H+ + PRPP  (cytoplasm)
   Genes: ((PRS3 and PRS1) or (PRS5 and PRS4)) or (PRS5 and PRS2)

273. ATP phosphoribosyltransferase
   ATP + PRPP → diphosphate + 5-phosphoribosyl-ATP  (cytoplasm)
   Genes: HIS1

274. phosphoribosyl-ATP pyrophosphatase
   H2O + 5-phosphoribosyl-ATP → H+ + diphosphate + 1-(5-phosphoribosyl)-5'-AMP  (cytoplasm)
   Genes: HIS4

275. phosphoribosyl-AMP cyclohydrolase
   H2O + 1-(5-phosphoribosyl)-5'-AMP → 1-(5-phospho-D-ribosyl)-5-[(5-phospho-D-ribosylamino)methylideneamino]imidazole-4-carboxamide  (cytoplasm)
   Genes: HIS4

276. 1-(5-phosphoribosyl)-5-[(5-phosphoribosylamino)methylideneamino)imidazole-4-carboxamide isomerase
   1-(5-phospho-D-ribosyl)-5-[(5-phospho-D-ribosylamino)methylideneamino]imidazole-4-carboxamide → 5-[(5-phospho-1-deoxy-D-ribulos-1-ylamino)methylideneamino]-1-(5-phospho-D-ribosyl)imidazole-4-carboxamide  (cytoplasm)
   Genes: HIS6

277. Imidazole-glycerol-3-phosphate synthase
   L-glutamine + 5-[(5-phospho-1-deoxy-D-ribulos-1-ylamino)methylideneamino]-1-(5-phospho-D-ribosyl)imidazole-4-carboxamide → D-erythro-1-(imidazol-4-yl)glycerol 3-phosphate + H+ + L-glutamate + AICAR  (cytoplasm)
   Genes: HIS7

278. imidazoleglycerol-phosphate dehydratase
   D-erythro-1-(imidazol-4-yl)glycerol 3-phosphate → 3-(imidazol-4-yl)-2-oxopropyl dihydrogen phosphate + H2O  (cytoplasm)
   Genes: HIS3

279. histidinol-phosphate transaminase
   3-(imidazol-4-yl)-2-oxopropyl dihydrogen phosphate + L-glutamate → L-histidinol phosphate + 2-oxoglutarate  (cytoplasm)
   Genes: HIS5

280. tryptophan transaminase
   L-tryptophan + 2-oxoglutarate → indole-3-pyruvate + L-glutamate  (cytoplasm)
   Genes: ARO8

281. indole-3-pyruvate decarboxylase
   indole-3-pyruvate + H+ → CO2 + indol-3-ylacetaldehyde  (cytoplasm)
   Genes: (PDC5 or PDC6) or PDC1

282. aldehyde dehydrogenase (tryptophol, NAD)
   NADH + H+ + indol-3-ylacetaldehyde → tryptophol + NAD  (cytoplasm)
   Genes: (ADH1 or ADH5) or SFA1

283. phenylalanine transaminase
   2-oxoglutarate + L-phenylalanine ⇌ keto-phenylpyruvate + L-glutamate  (cytoplasm)
   Genes: ARO8

284. phenylalanine transaminase
   pyruvate + L-phenylalanine ⇌ keto-phenylpyruvate + L-alanine  (cytoplasm)
   Genes: ARO9

285. tryptophan transaminase
   L-tryptophan + keto-phenylpyruvate → indole-3-pyruvate + L-phenylalanine  (cytoplasm)
   Genes: ARO9

286. phenylpyruvate decarboxylase
   H+ + keto-phenylpyruvate → CO2 + phenylacetaldehyde  (cytoplasm)
   Genes: ARO10

287. aldehyde dehydrogenase (2-phenylethanol, NAD)
   NADH + H+ + phenylacetaldehyde → 2-phenylethanol + NAD  (cytoplasm)
   Genes: (ADH1 or ADH5) or SFA1

288. aldehyde dehydrogenase (2-phenylethanol, NADP)
   H+ + phenylacetaldehyde + NADPH → NADP(+) + 2-phenylethanol  (cytoplasm)
   Genes: ADH7 or ADH6

289. aldehyde dehydrogenase (phenylacetaldehyde, NAD)
   H2O + phenylacetaldehyde + NAD → phenylacetic acid + NADH + 2 H+  (cytoplasm)
   Genes: ALD3 or ALD2

290. tyrosine transaminase
   3-(4-hydroxyphenyl)pyruvate + L-alanine ⇌ pyruvate + L-tyrosine  (cytoplasm)
   Genes: ARO9

291. kynurenine aminotransferase
   L-kynurenine + pyruvate ⇌ kynurenic acid + L-alanine  (cytoplasm)
   Genes: BNA3

292. 8-amino-7-oxononanoate synthase
   pimeloyl-CoA + L-alanine → 8-amino-7-oxononanoate + CO2 + 4 H+ + CoA  (cytoplasm)

293. adenosylmethionine-8-amino-7-oxononanoate transaminase
   S-adenosyl-L-methionine + 8-amino-7-oxononanoate ⇌ 7,8-diaminononanoate + S-adenosyl-4-methylthio-2-oxobutanoate  (cytoplasm)
   Genes: BIO3

294. dethiobiotin synthase
   ATP + 7,8-diaminononanoate + CO2 ⇌ phosphate + dethiobiotin + 3 H+ + ADP  (cytoplasm)
   Genes: BIO4

295. biotin synthase
   dethiobiotin + polysulphur ⇌ 2 H+ + biotin  (cytoplasm)
   Genes: BIO2

296. biotin-[acetyl-CoA-carboxylase] ligase
   ATP + H+ + biotin → diphosphate + biotinyl-5'-AMP  (cytoplasm)
   Genes: BPL1

297. g-glutamyltransferase
   L-alanine + glutathione → L-cysteinylglycine + L-gamma-glutamyl-L-alanine  (cytoplasm)
   Genes: ECM38

298. spontaneous kynurenic acid to quinaldic acid
   kynurenic acid → quinaldic acid  (cytoplasm)

299. pyruvate carboxylase
   ATP + pyruvate + bicarbonate → oxaloacetate + phosphate + H+ + ADP  (cytoplasm)
   Genes: PYC2 or PYC1

300. phosphoenolpyruvate carboxykinase
   ATP + oxaloacetate → CO2 + phosphoenolpyruvate + ADP  (cytoplasm)
   Genes: PCK1

301. enolase
   2-phospho-D-glyceric acid ⇌ H2O + phosphoenolpyruvate  (cytoplasm)
   Genes: ENO2 or ENO1

302. 3-deoxy-D-arabino-heptulosonate 7-phosphate synthetase
   D-erythrose 4-phosphate + H2O + phosphoenolpyruvate → phosphate + 7-phospho-2-dehydro-3-deoxy-D-arabino-heptonic acid  (cytoplasm)
   Genes: ARO3 or ARO4

303. 3-dehydroquinate synthase
   7-phospho-2-dehydro-3-deoxy-D-arabino-heptonic acid → phosphate + 3-dehydroquinate  (cytoplasm)
   Genes: ARO1

304. 3-dehydroquinate dehydratase
   3-dehydroquinate → 3-dehydroshikimate + H2O  (cytoplasm)
   Genes: ARO1

305. shikimate dehydrogenase
   H+ + 3-dehydroshikimate + NADPH → NADP(+) + shikimate  (cytoplasm)
   Genes: ARO1

306. shikimate kinase
   ATP + shikimate → H+ + 3-phosphoshikimic acid + ADP  (cytoplasm)
   Genes: ARO1

307. 3-phosphoshikimate 1-carboxyvinyltransferase
   3-phosphoshikimic acid + phosphoenolpyruvate → phosphate + 5-O-(1-carboxyvinyl)-3-phosphoshikimic acid  (cytoplasm)
   Genes: ARO1

308. chorismate synthase
   5-O-(1-carboxyvinyl)-3-phosphoshikimic acid → phosphate + chorismate  (cytoplasm)
   Genes: ARO2

309. anthranilate synthase
   L-glutamine + chorismate → pyruvate + H+ + anthranilate + L-glutamate  (cytoplasm)
   Genes: TRP2 and TRP3

310. glutamine synthetase
   ATP + ammonium + L-glutamate → phosphate + L-glutamine + H+ + ADP  (cytoplasm)
   Genes: GLN1

311. carbamoyl-phosphate synthase (glutamine-hydrolysing)
   2 ATP + L-glutamine + bicarbonate + H2O → phosphate + carbamoyl phosphate + 2 H+ + 2 ADP + L-glutamate  (cytoplasm)
   Genes: (CPA2 and CPA1) or URA2

312. aspartate carbamoyltransferase
   carbamoyl phosphate + L-aspartate → N-carbamoyl-L-aspartate + phosphate + H+  (cytoplasm)
   Genes: URA2

313. dihydroorotase
   (S)-dihydroorotate + H2O ⇌ N-carbamoyl-L-aspartate + H+  (cytoplasm)
   Genes: URA4

314. ornithine carbamoyltransferase
   ornithine + carbamoyl phosphate → phosphate + H+ + L-citrulline  (cytoplasm)
   Genes: ARG3

315. argininosuccinate synthase
   ATP + L-citrulline + L-aspartate ⇌ (N(omega)-L-arginino)succinic acid + AMP + H+ + diphosphate  (cytoplasm)
   Genes: ARG1

316. glutamate dehydrogenase (NAD)
   H2O + L-glutamate + NAD ⇌ NADH + ammonium + H+ + 2-oxoglutarate  (cytoplasm)
   Genes: GDH2

317. ornithine transaminase
   ornithine + 2-oxoglutarate → L-glutamic 5-semialdehyde + L-glutamate  (cytoplasm)
   Genes: CAR2

318. 2-aminoadipate transaminase
   L-glutamate + 2-oxoadipic acid ⇌ L-2-aminoadipate + 2-oxoglutarate  (cytoplasm)
   Genes: (YER152C or ARO8) or BNA3

319. glutamate dehydrogenase (NADP)
   ammonium + H+ + 2-oxoglutarate + NADPH → NADP(+) + H2O + L-glutamate  (cytoplasm)
   Genes: GDH1 or GDH3

320. 2-keto-4-methylthiobutyrate transamination
   4-methylthio-2-oxobutanoate + L-glutamate → 2-oxoglutarate + L-methionine  (cytoplasm)

321. glutamate synthase (NADH2)
   NADH + L-glutamine + H+ + 2-oxoglutarate → 2 L-glutamate + NAD  (cytoplasm)
   Genes: GLT1

322. saccharopine dehydrogenase (NADP, L-glutamate forming)
   L-allysine + H+ + NADPH + L-glutamate → NADP(+) + L-saccharopine + H2O  (cytoplasm)
   Genes: LYS9

323. saccharopine dehydrogenase (NAD, L-lysine forming)
   L-saccharopine + H2O + NAD → NADH + H+ + L-lysine + 2-oxoglutarate  (cytoplasm)
   Genes: LYS1

324. L-aminoadipate-semialdehyde dehydrogenase (NADPH)
   H+ + L-2-aminoadipate + NADPH → NADP(+) + L-allysine + H2O  (cytoplasm)
   Genes: LYS2 and LYS5

325. asparagine synthase (glutamine-hydrolysing)
   ATP + L-glutamine + H2O + L-aspartate → AMP + L-asparagine + H+ + diphosphate + L-glutamate  (cytoplasm)
   Genes: ASN2 or ASN1

326. L-asparaginase
   L-asparagine + H2O → ammonium + L-aspartate  (cytoplasm)
   Genes: ASP1

327. aspartate kinase
   ATP + L-aspartate → 4-phospho-L-aspartate + ADP  (cytoplasm)
   Genes: HOM3

328. aspartate-semialdehyde dehydrogenase
   4-phospho-L-aspartate + H+ + NADPH → NADP(+) + phosphate + L-aspartate 4-semialdehyde  (cytoplasm)
   Genes: HOM2

329. homoserine dehydrogenase (NADP)
   H+ + L-aspartate 4-semialdehyde + NADPH → NADP(+) + L-homoserine  (cytoplasm)
   Genes: HOM6

330. homoserine kinase
   ATP + L-homoserine → H+ + ADP + O-phospho-L-homoserine  (cytoplasm)
   Genes: THR1

331. threonine synthase
   H2O + O-phospho-L-homoserine → phosphate + L-threonine  (cytoplasm)
   Genes: THR4

332. L-threonine deaminase
   L-threonine → ammonium + 2-oxobutanoate  (cytoplasm)
   Genes: CHA1

333. threonine aldolase
   L-threonine → L-glycine + acetaldehyde  (cytoplasm)
   Genes: GLY1

334. alcohol dehydrogenase, (acetaldehyde to ethanol)
   NADH + H+ + acetaldehyde → ethanol + NAD  (cytoplasm)
   Genes: ADH1 or ADH5

335. alcohol dehydrogenase (ethanol to acetaldehyde)
   ethanol + NAD → NADH + H+ + acetaldehyde  (cytoplasm)
   Genes: ADH2

336. acetaldehyde dehydrogenase
   H2O + acetaldehyde + NAD → acetate + NADH + H+  (cytoplasm)
   Genes: ALD2

337. acetaldehyde condensation
   2 acetaldehyde → (R)-acetoin  (cytoplasm)
   Genes: (PDC5 or PDC6) or PDC1

338. (R,R)-butanediol dehydrogenase
   (R,R)-2,3-butanediol + NAD ⇌ NADH + (R)-acetoin + H+  (cytoplasm)
   Genes: BDH1

339. pyruvate decarboxylase (acetoin-forming)
   pyruvate + H+ + acetaldehyde → CO2 + (R)-acetoin  (cytoplasm)
   Genes: (PDC5 or PDC6) or PDC1

340. phosphoribosylglycinamidine synthetase
   ATP + L-glycine + 5-phosphoribosylamine → phosphate + H+ + ADP + 5-phospho-ribosyl-glycineamide  (cytoplasm)
   Genes: ADE57

341. glycine hydroxymethyltransferase
   THF + L-serine ⇌ L-glycine + H2O + 5,10-methylenetetrahydrofolate  (cytoplasm)
   Genes: SHM2

342. methylenetetrahydrofolate dehydrogenase (NAD)
   5,10-methylenetetrahydrofolate + NAD → NADH + 5,10-methenyl-THF  (cytoplasm)
   Genes: MTD1

343. thymidylate synthase
   dUMP + 5,10-methylenetetrahydrofolate → dTMP + dihydrofolic acid  (cytoplasm)
   Genes: CDC21

344. dTMP kinase
   ATP + dTMP → dTDP + ADP  (cytoplasm)
   Genes: CDC8

345. nucleoside diphosphate kinase
   ATP + dTDP → dTTP + ADP  (cytoplasm)
   Genes: YNK1

346. 5'-nucleotidase (dTMP)
   dTMP + H2O → thymidine + phosphate  (cytoplasm)

347. thymidine kinase (ATP:thymidine)
   ATP + thymidine → H+ + dTMP + ADP  (cytoplasm)

348. thymidine phosphorylase
   thymidine + phosphate ⇌ thymine + 2-deoxy-D-ribofuranose 1-phosphate  (cytoplasm)
   Genes: PNP1

349. deoxyuridine phosphorylase
   phosphate + 2'-deoxyuridine ⇌ uracil + 2-deoxy-D-ribofuranose 1-phosphate  (cytoplasm)
   Genes: PNP1

350. purine-nucleoside phosphorylase (deoxyguanosine)
   phosphate + 2'-deoxyguanosine ⇌ guanine + 2-deoxy-D-ribofuranose 1-phosphate  (cytoplasm)
   Genes: PNP1

351. purine-nucleoside phosphorylase (deoxyadenosine)
   phosphate + 2'-deoxyadenosine ⇌ 2-deoxy-D-ribofuranose 1-phosphate + adenine  (cytoplasm)
   Genes: PNP1

352. purine-nucleoside phosphorylase (deoxyinosine)
   phosphate + 2'-deoxyinosine ⇌ hypoxanthine + 2-deoxy-D-ribofuranose 1-phosphate  (cytoplasm)
   Genes: PNP1

353. hypoxanthine phosphoribosyltransferase (Hypoxanthine)
   hypoxanthine + PRPP → diphosphate + IMP  (cytoplasm)
   Genes: HPT1

354. IMP dehydrogenase
   H2O + IMP + NAD → xanthosine-5-phosphate + NADH + H+  (cytoplasm)
   Genes: (IMD3 or IMD2) or IMD4

355. 5'-nucleotidase (XMP)
   xanthosine-5-phosphate + H2O → xanthosine + phosphate  (cytoplasm)

356. purine-nucleoside phosphorylase (Xanthosine)
   xanthosine + phosphate ⇌ alpha-D-ribose 1-phosphate + 9H-xanthine  (cytoplasm)
   Genes: PNP1

357. xanthine phosphoribosyltransferase
   PRPP + 9H-xanthine → xanthosine-5-phosphate + diphosphate  (cytoplasm)
   Genes: XPT1

358. GMP synthase
   ATP + xanthosine-5-phosphate + L-glutamine + H2O → AMP + 2 H+ + GMP + diphosphate + L-glutamate  (cytoplasm)
   Genes: GUA1

359. 5'-nucleotidase (GMP)
   GMP + H2O → guanosine + phosphate  (cytoplasm)

360. guanosine kinase
   ATP + guanosine → H+ + GMP + ADP  (cytoplasm)

361. guanylate kinase
   ATP + GMP → GDP + ADP  (cytoplasm)
   Genes: GUK1

362. guanylate kinase (GMP:dATP)
   dATP + GMP ⇌ GDP + dADP  (cytoplasm)
   Genes: GUK1

363. deoxyadenylate kinase
   dAMP + ATP ⇌ dADP + ADP  (cytoplasm)

364. dADP deamination
   H+ + dADP + H2O → ammonium + dIDP  (cytoplasm)

365. nucleoside diphosphate kinase
   ATP + dIDP ⇌ dITP + ADP  (cytoplasm)
   Genes: YNK1

366. nucleoside diphosphate kinase
   ATP + dADP → dATP + ADP  (cytoplasm)
   Genes: YNK1

367. dATP deamination
   dATP + H+ + H2O → dITP + ammonium  (cytoplasm)

368. purine-nucleoside phosphorylase (Guanosine)
   guanosine + phosphate ⇌ alpha-D-ribose 1-phosphate + guanine  (cytoplasm)
   Genes: PNP1

369. purine-nucleoside phosphorylase (adenosine)
   phosphate + adenosine ⇌ alpha-D-ribose 1-phosphate + adenine  (cytoplasm)
   Genes: PNP1

370. adenine deaminase
   H+ + H2O + adenine → ammonium + hypoxanthine  (cytoplasm)
   Genes: AAH1

371. adenine phosphoribosyltransferase
   PRPP + adenine → AMP + diphosphate  (cytoplasm)
   Genes: APT1

372. guanine deaminase
   H+ + guanine + H2O → ammonium + 9H-xanthine  (cytoplasm)
   Genes: GUD1

373. guanine phosphoribosyltransferase
   guanine + PRPP → GMP + diphosphate  (cytoplasm)
   Genes: HPT1

374. gnnuc
   guanosine + H2O → D-ribose + guanine  (cytoplasm)
   Genes: URH1

375. ribokinase
   ATP + D-ribose → ribose-5-phosphate + H+ + ADP  (cytoplasm)
   Genes: RBK1

376. ribose-5-phosphate isomerase
   D-ribulose 5-phosphate ⇌ ribose-5-phosphate  (cytoplasm)
   Genes: RKI1

377. uracil phosphoribosyltransferase
   uracil + PRPP → diphosphate + UMP  (cytoplasm)
   Genes: FUR1

378. UMP kinase
   ATP + UMP → UDP + ADP  (cytoplasm)
   Genes: URA6

379. 5'-nucleotidase (UMP)
   H2O + UMP → phosphate + uridine  (cytoplasm)
   Genes: SDT1

380. uridine kinase (GTP:uridine)
   GTP + uridine → H+ + GDP + UMP  (cytoplasm)
   Genes: URK1

381. uridine kinase (ATP:uridine)
   ATP + uridine → H+ + ADP + UMP  (cytoplasm)
   Genes: URK1

382. 5,10-methylenetetrahydrofolate reductase (NADPH)
   2 H+ + NADPH + 5,10-methylenetetrahydrofolate → NADP(+) + 5-methyltetrahydrofolate  (cytoplasm)
   Genes: MET12 or MET13

383. homoserine O-trans-acetylase
   acetyl-CoA + L-homoserine → O-acetyl-L-homoserine + CoA  (cytoplasm)
   Genes: MET2

384. O-acetylhomoserine (thiol)-lyase
   O-acetyl-L-homoserine + hydrogen sulfide → acetate + H+ + L-homocysteine  (cytoplasm)
   Genes: MET17

385. cystathionine beta-synthase
   L-serine + L-homocysteine → H2O + L-cystathionine  (cytoplasm)
   Genes: CYS4

386. 5-methyltetrahydropteroyltriglutamate-homocysteine S-methyltransferase
   L-homocysteine + 5-methyltetrahydropteroyltri-L-glutamic acid → tetrahydropteroyltri-L-glutamic acid + L-methionine  (cytoplasm)
   Genes: MET6

387. homocysteine S-methyltransferase
   S-adenosyl-L-methionine + L-homocysteine → S-adenosyl-L-homocysteine + H+ + L-methionine  (cytoplasm)
   Genes: SAM4 or MHT1

388. O-acetylhomoserine (thiol)-lyase
   O-acetyl-L-homoserine + methanethiol → acetate + H+ + L-methionine  (cytoplasm)
   Genes: MET17

389. NAD synthase
   ATP + L-glutamine + deamido-NAD(+) + H2O → AMP + H+ + diphosphate + L-glutamate + NAD  (cytoplasm)
   Genes: QNS1

390. CTP synthase (glutamine)
   ATP + L-glutamine + UTP + H2O → phosphate + CTP + 2 H+ + ADP + L-glutamate  (cytoplasm)
   Genes: URA7 or URA8

391. choline phosphate cytididyltransferase
   CTP + choline phosphate + H+ → CDP-choline + diphosphate  (cytoplasm)
   Genes: PCT1

392. dolichol kinase
   CTP + dolichol → CDP + H+ + dolichyl phosphate  (cytoplasm)
   Genes: SEC59

393. nucleoside diphosphatase
   CDP + H2O → phosphate + CMP + H+  (cytoplasm)
   Genes: YND1

394. nucleoside diphosphate kinase
   ATP + CDP → CTP + ADP  (cytoplasm)
   Genes: YNK1

395. mevalonate kinase (ctp)
   CTP + (R)-mevalonate → CDP + (R)-5-phosphomevalonic acid + H+  (cytoplasm)
   Genes: ERG12

396. phosphomevalonate kinase
   ATP + (R)-5-phosphomevalonic acid → (R)-5-diphosphomevalonic acid + ADP  (cytoplasm)
   Genes: ERG8

397. mevalonate pyrophoshate decarboxylase
   ATP + (R)-5-diphosphomevalonic acid → phosphate + CO2 + isopentenyl diphosphate + ADP  (cytoplasm)
   Genes: MVD1

398. isopentenyl-diphosphate D-isomerase
   isopentenyl diphosphate ⇌ prenyl diphosphate  (cytoplasm)
   Genes: IDI1

399. dimethylallyltranstransferase
   isopentenyl diphosphate + prenyl diphosphate → geranyl diphosphate + diphosphate  (cytoplasm)
   Genes: ERG20

400. geranyltranstransferase
   geranyl diphosphate + isopentenyl diphosphate → diphosphate + farnesyl diphosphate  (cytoplasm)
   Genes: ERG20

401. farnesyltranstransferase
   farnesyl diphosphate + isopentenyl diphosphate → geranylgeranyl diphosphate + diphosphate  (cytoplasm)
   Genes: BTS1

402. geranylgeranyltranstransferase
   geranylgeranyl diphosphate + isopentenyl diphosphate → pentaprenyl diphosphate + diphosphate  (cytoplasm)

403. squalene synthase
   H+ + 2 farnesyl diphosphate + NADPH → NADP(+) + squalene + 2 diphosphate  (cytoplasm)
   Genes: ERG9

404. ribonucleotide reductase
   CDP + TRX1 → TRX1 disulphide + H2O + dCDP  (cytoplasm)
   Genes: ((RNR1 or RNR4) or RNR2) or RNR3

405. cytidylate kinase (dCMP)
   ATP + dCMP ⇌ dCDP + ADP  (cytoplasm)

406. nucleoside diphosphate kinase
   ATP + dCDP → dCTP + ADP  (cytoplasm)
   Genes: YNK1

407. dCTP deaminase
   H+ + dCTP + H2O → ammonium + dUTP  (cytoplasm)
   Genes: DCD1

408. dUTP diphosphatase
   H2O + dUTP → H+ + diphosphate + dUMP  (cytoplasm)
   Genes: DUT1

409. dCMP deaminase
   H+ + H2O + dCMP ⇌ ammonium + dUMP  (cytoplasm)
   Genes: DCD1

410. 5'-nucleotidase (dUMP)
   H2O + dUMP → phosphate + 2'-deoxyuridine  (cytoplasm)

411. deoxyuridine kinase (ATP:deoxyuridine)
   ATP + 2'-deoxyuridine → H+ + ADP + dUMP  (cytoplasm)

412. uridylate kinase (dUMP)
   ATP + dUMP → dUDP + ADP  (cytoplasm)
   Genes: URA6

413. nucleoside diphosphate kinase
   ATP + dUDP ⇌ ADP + dUTP  (cytoplasm)
   Genes: YNK1

414. thioredoxin reductase (NADPH)
   TRX1 disulphide + H+ + NADPH → NADP(+) + TRX1  (cytoplasm)
   Genes: (TRR1 or (TRR1 and TRX2)) or (TRR1 and TRX1)

415. phosphoadenylyl-sulfate reductase (thioredoxin)
   TRX1 + 3'-phospho-5'-adenylyl sulfate → TRX1 disulphide + adenosine 3',5'-bismonophosphate + sulphite + 2 H+  (cytoplasm)
   Genes: (MET16 and TRX2) or (TRX1 and MET16)

416. 3',5'-bisphosphate nucleotidase
   adenosine 3',5'-bismonophosphate + H2O → AMP + phosphate  (cytoplasm)
   Genes: MET22

417. ribonucleoside-triphosphate reductase (ATP)
   ATP + TRX1 → TRX1 disulphide + dATP + H2O  (cytoplasm)
   Genes: TRX2

418. ribonucleotide reductase
   GDP + TRX1 → TRX1 disulphide + dGDP + H2O  (cytoplasm)
   Genes: ((RNR1 or RNR4) or RNR2) or RNR3

419. deoxyguanylate kinase (dGMP:ATP)
   ATP + dGMP ⇌ dGDP + ADP  (cytoplasm)
   Genes: GUK1

420. nucleoside diphosphate kinase
   ATP + dGDP → ADP + dGTP  (cytoplasm)
   Genes: YNK1

421. nucleoside-triphosphatase (dGTP)
   H2O + dGTP → phosphate + dGDP + H+  (cytoplasm)

422. nucleoside-diphosphatase (dGDP)
   dGDP + H2O → dGMP + phosphate + H+  (cytoplasm)

423. 5'-nucleotidase (dGMP)
   dGMP + H2O → phosphate + 2'-deoxyguanosine  (cytoplasm)

424. ribonucleoside-triphosphate reductase (CTP)
   CTP + TRX1 → TRX1 disulphide + dCTP + H2O  (cytoplasm)
   Genes: TRX2

425. ribonucleoside-triphosphate reductase (GTP)
   TRX1 + GTP → TRX1 disulphide + H2O + dGTP  (cytoplasm)
   Genes: TRX2

426. ribonucleoside-triphosphate reductase (UTP)
   TRX1 + UTP → TRX1 disulphide + H2O + dUTP  (cytoplasm)
   Genes: TRX2

427. ribonucleotide reductase
   TRX1 + ADP → TRX1 disulphide + dADP + H2O  (cytoplasm)
   Genes: ((RNR1 or RNR4) or RNR2) or RNR3

428. hydrogen peroxide reductase (thioredoxin)
   TRX1 + hydrogen peroxide → TRX1 disulphide + 2 H2O  (cytoplasm)
   Genes: (TSA2 and TRX2) or (TRX1 and TSA2)

429. nucleoside triphosphatase
   CTP + H2O → phosphate + CDP + H+  (cytoplasm)
   Genes: YND1

430. phosphoethanolamine cytidyltransferase
   CTP + H+ + O-phosphoethanolamine → diphosphate + CDP-ethanolamine  (cytoplasm)
   Genes: ECT1

431. choline/ethanolaminephosphotransferase
   CDP-ethanolamine + diglyceride → CMP + H+ + phosphatidylethanolamine  (cytoplasm)
   Genes: EPT1

432. lipid pseudoreaction
   0.0056 ergosterol + 5.6e-05 14-demethyllanosterol + 9.6e-05 episterol + 0.000697 phosphatidylethanolamine + 0.001583 1-phosphatidyl-1D-myo-inositol + 1.5e-05 zymosterol + 3.2e-05 lanosterol + 0.000417 complex sphingolipid + 0.00039 phosphatidyl-L-serine + 0.00288 phosphatidylcholine + 0.000781 triglyceride + 0.000206 fatty acid + 0.000114 fecosterol + 0.000125 ergosta-5,7,22,24(28)-tetraen-3beta-ol + 0.000812 ergosterol ester → lipid  (cytoplasm)

433. glutaminase
   L-glutamine + H2O → ammonium + L-glutamate  (cytoplasm)

434. 4-amino-4-deoxychorismate synthase
   L-glutamine + chorismate → L-glutamate + 4-amino-4-deoxychorismate  (cytoplasm)
   Genes: ABZ1

435. 4-aminobenzoate synthase
   4-amino-4-deoxychorismate → pyruvate + 4-aminobenzoate + H+  (cytoplasm)
   Genes: ABZ2

436. pyruvate decarboxylase
   pyruvate + H+ → CO2 + acetaldehyde  (cytoplasm)
   Genes: (PDC5 or PDC6) or PDC1

437. phosphoribosylpyrophosphate amidotransferase
   L-glutamine + H2O + PRPP → 5-phosphoribosylamine + diphosphate + L-glutamate  (cytoplasm)
   Genes: ADE4

438. chorismate mutase
   chorismate → prephenate  (cytoplasm)
   Genes: ARO7

439. prephenate dehydratase
   H+ + prephenate → CO2 + H2O + keto-phenylpyruvate  (cytoplasm)
   Genes: PHA2

440. chorismate pyruvate lyase
   chorismate → pyruvate + 4-hydroxybenzoate  (cytoplasm)

441. CAAX farnesyltransferase
   nonaprenyl diphosphate + 4-hydroxybenzoate ⇌ nonaprenyl 4-hydroxybenzoate + 2 H+ + diphosphate  (cytoplasm)
   Genes: RAM2 and RAM1

442. pyruvate kinase
   H+ + phosphoenolpyruvate + ADP → ATP + pyruvate  (cytoplasm)
   Genes: PYK2 or CDC19

443. histidinol-phosphatase
   L-histidinol phosphate + H2O → L-histidinol + phosphate  (cytoplasm)
   Genes: HIS2

444. histidinol dehydrogenase
   L-histidinol + H2O + 2 NAD → 2 NADH + 3 H+ + L-histidine  (cytoplasm)
   Genes: HIS4

445. hnRNP arginine N-methyltransferase
   S-adenosyl-L-methionine + L-histidine → S-adenosyl-L-homocysteine + H+ + N(pros)-methyl-L-histidine  (cytoplasm)
   Genes: HMT1

446. NAPRtase
   H+ + nicotinate + PRPP → diphosphate + nicotinic acid D-ribonucleotide  (cytoplasm)
   Genes: NPT1

447. nicotinate-nucleotide adenylyltransferase
   ATP + H+ + nicotinic acid D-ribonucleotide → deamido-NAD(+) + diphosphate  (cytoplasm)
   Genes: NMA2 or NMA1

448. nicotinate-nucleotide diphosphorylase (carboxylating)
   quinolinate + 2 H+ + PRPP → CO2 + diphosphate + nicotinic acid D-ribonucleotide  (cytoplasm)
   Genes: BNA6

449. adenosine hydrolase
   adenosine + H2O → D-ribose + adenine  (cytoplasm)
   Genes: URH1

450. adenosine kinase
   ATP + adenosine → AMP + H+ + ADP  (cytoplasm)
   Genes: ADO1

451. diphthine synthase
   S-adenosyl-L-methionine + 2-(3-amino-3-carboxypropyl)-L-histidine → S-adenosyl-L-homocysteine + H+ + 2-[3-carboxy-3-(methylammonio)propyl]-L-histidine  (cytoplasm)
   Genes: DPH5

452. uroporphyrinogen methyltransferase
   2 S-adenosyl-L-methionine + uroporphyrinogen III → 2 S-adenosyl-L-homocysteine + H+ + precorrin-2  (cytoplasm)
   Genes: MET1

453. sirohydrochlorin dehydrogenase
   precorrin-2 + NAD → NADH + H+ + sirohydrochlorin  (cytoplasm)
   Genes: MET8

454. sirohydrochlorin ferrochetalase
   iron + sirohydrochlorin → 3 H+ + siroheme  (cytoplasm)
   Genes: MET8

455. cholestenol delta-isomerase, lumped reaction
   S-adenosyl-L-methionine + oxygen + zymosterol → S-adenosyl-L-homocysteine + H+ + 2 H2O + ergosta-5,7,22,24(28)-tetraen-3beta-ol  (cytoplasm)

456. adenosylmethionine decarboxylase
   S-adenosyl-L-methionine + H+ → CO2 + S-adenosylmethioninamine  (cytoplasm)
   Genes: SPE2

457. spermidine synthase
   S-adenosylmethioninamine + putrescine → spermidine + H+ + 5'-S-methyl-5'-thioadenosine  (cytoplasm)
   Genes: SPE3

458. 5'-methylthioadenosine phosphorylase
   phosphate + 5'-S-methyl-5'-thioadenosine → S-methyl-5-thio-alpha-D-ribose 1-phosphate + adenine  (cytoplasm)
   Genes: MEU1

459. 5-methylthioribose-1-phosphate isomerase
   S-methyl-5-thio-alpha-D-ribose 1-phosphate ⇌ S-methyl-5-thio-D-ribulose 1-phosphate  (cytoplasm)

460. 5-methylthio-5-deoxy-D-ribulose 1-phosphate dehydratase
   S-methyl-5-thio-D-ribulose 1-phosphate → 5-(methylsulfanyl)-2,3-dioxopentyl phosphate + H2O  (cytoplasm)

461. 2,3-diketo-5-methylthio-1-phosphopentane degradation reaction
   5-(methylsulfanyl)-2,3-dioxopentyl phosphate + 3 H2O → 4-methylthio-2-oxobutanoate + phosphate + 6 H+ + formate  (cytoplasm)
   Genes: ADI1 and UTR4

462. formate dehydrogenase
   NAD + formate → NADH + CO2  (cytoplasm)
   Genes: FDH1

463. spermine synthase
   spermidine + S-adenosylmethioninamine → H+ + spermine + 5'-S-methyl-5'-thioadenosine  (cytoplasm)
   Genes: SPE4

464. poylamine oxidase
   spermine + H2O + oxygen → 3-aminopropanal + spermidine + hydrogen peroxide  (cytoplasm)
   Genes: FMS1

465. trans-aconitate 3-methyltransferase
   S-adenosyl-L-methionine + trans-aconitate → (2E)-3-(methoxycarbonyl)pent-2-enedioic acid + S-adenosyl-L-homocysteine  (cytoplasm)
   Genes: TMT1

466. 3-isopropylmalate 3-methyltransferase
   S-adenosyl-L-methionine + (2R,3S)-3-isopropylmalate → 3-hydroxy-2-isopropyl-4-methoxy-4-oxobutanoate + S-adenosyl-L-homocysteine  (cytoplasm)
   Genes: TMT1

467. S-adenosyl-methionine delta-24-sterol-c-methyltransferase
   S-adenosyl-L-methionine + zymosterol → S-adenosyl-L-homocysteine + H+ + fecosterol  (cytoplasm)
   Genes: ERG6

468. C-8 sterol isomerase
   fecosterol → episterol  (cytoplasm)
   Genes: ERG2

469. C-5 sterol desaturase
   H+ + episterol + NADPH + oxygen → NADP(+) + ergosta-5,7,24(28)-trien-3beta-ol + 2 H2O  (cytoplasm)
   Genes: ERG3

470. C-22 sterol desaturase (NADP)
   ergosta-5,7,24(28)-trien-3beta-ol + H+ + NADPH + oxygen → NADP(+) + 2 H2O + ergosta-5,7,22,24(28)-tetraen-3beta-ol  (cytoplasm)
   Genes: ERG5

471. phosphoserine phosphatase (L-serine)
   3-phospho-serine + H2O → phosphate + L-serine  (cytoplasm)
   Genes: SER2

472. L-serine deaminase
   L-serine → pyruvate + ammonium  (cytoplasm)
   Genes: CHA1

473. serine O-acetyltransferase
   acetyl-CoA + L-serine → O-acetyl-L-serine + CoA  (cytoplasm)

474. phosphoglycerate mutase
   3-phosphoglycerate ⇌ 2-phospho-D-glyceric acid  (cytoplasm)
   Genes: GPM1

475. phosphofructokinase (s7p)
   ATP + sedoheptulose 7-phosphate → sedoheptulose 1,7-bisphosphate + H+ + ADP  (cytoplasm)
   Genes: PFK1 and PFK2

476. sedoheptulose bisphosphatase
   sedoheptulose 1,7-bisphosphate → phosphate + sedoheptulose 7-phosphate  (cytoplasm)
   Genes: SHB17

477. sedoheptulose 1,7-bisphosphate D-glyceraldehyde-3-phosphate-lyase
   sedoheptulose 1,7-bisphosphate ⇌ dihydroxyacetone phosphate + D-erythrose 4-phosphate  (cytoplasm)
   Genes: FBA1

478. glycerol-3-phosphate dehydrogenase (NAD)
   dihydroxyacetone phosphate + NADH + H+ → glycerol 3-phosphate + NAD  (cytoplasm)
   Genes: GPD2 or GPD1

479. methylglyoxal synthase
   dihydroxyacetone phosphate → phosphate + methylglyoxal  (cytoplasm)

480. phosphoglucosamine mutase
   alpha-D-glucosamine 1-phosphate ⇌ alpha-D-glucosamine 6-phosphate  (cytoplasm)
   Genes: PCM1